One subsystem of Model Exported from COBRA Toolbox (hongzhonglu/yeast_GEM_multi_omics_analysis), a genome-scale metabolic model of Saccharomyces cerevisiae S288C: 13 reactions and 11 genes.

1. 3-methyl-2-oxobutanoate decarboxylase
   3-methyl-2-oxobutanoate + H+ -> CO2 + isobutyraldehyde  (cytoplasm)
   Genes: PDC6 [YGR087C] or PDC1 [YLR044C] or PDC5 [YLR134W]

2. aldehyde dehydrogenase (isobutyl alcohol, NAD)
   H+ + isobutyraldehyde + NADH -> isobutanol + NAD  (cytoplasm)
   Genes: ADH5 [YBR145W] or SFA1 [YDL168W] or ADH1 [YOL086C]

3. alcohol acetyltransferase (isobutyl alcohol)
   acetyl-CoA + isobutanol -> CoA + isobutyl acetate  (cytoplasm)
   Genes: ATF2 [YGR177C] or ATF1 [YOR377W]

4. 3-methyl-2-oxopentanoate decarboxylase
   (S)-3-methyl-2-oxopentanoate + H+ -> 2-methylbutanal + CO2  (cytoplasm)
   Genes: THI3 [YDL080C] or PDC6 [YGR087C] or PDC1 [YLR044C] or PDC5 [YLR134W]

5. aldehyde dehydrogenase (2-methylbutanol, NAD)
   2-methylbutanal + H+ + NADH -> 2-methylbutanol + NAD  (cytoplasm)
   Genes: ADH5 [YBR145W] or SFA1 [YDL168W] or ADH1 [YOL086C]

6. alcohol acetyltransferase (2-methylbutanol)
   2-methylbutanol + acetyl-CoA -> 2-methylbutyl acetate + CoA  (cytoplasm)
   Genes: ATF2 [YGR177C] or ATF1 [YOR377W]

7. alcohol acetyltransferase (ethanol)
   acetyl-CoA + ethanol -> CoA + ethyl acetate  (cytoplasm)
   Genes: ATF2 [YGR177C] or ATF1 [YOR377W]

8. alcohol acetyltransferase (phenylethanol alcohol)
   2-phenylethanol + acetyl-CoA -> CoA + phenethyl acetate  (cytoplasm)
   Genes: ATF2 [YGR177C] or ATF1 [YOR377W]

9. aldehyde dehydrogenase (2-methylbutanol, NAD)
   2-methylbutanal + H+ + NADH -> 2-methylbutanol + NAD  (cytoplasm)
   Genes: ADH4 [YGL256W] or ADH3 [YMR083W]

10. aldehyde dehydrogenase (isoamyl alcohol, NAD)
   3-methylbutanal + H+ + NADH -> isoamylol + NAD  (cytoplasm)
   Genes: ADH5 [YBR145W] or SFA1 [YDL168W] or ADH1 [YOL086C]
   Note: MetaNetX ID curated (PR #220)

11. alcohol acetyltransferase (isoamyl alcohol)
   acetyl-CoA + isoamylol -> CoA + isoamyl acetate  (cytoplasm)
   Genes: ATF2 [YGR177C] or ATF1 [YOR377W]

12. aldehyde dehydrogenase (isoamyl alcohol, NAD)
   3-methylbutanal + H+ + NADH -> isoamylol + NAD  (cytoplasm)
   Genes: ADH4 [YGL256W] or ADH3 [YMR083W]
   Note: MetaNetX ID curated (PR #220)

13. aldehyde dehydrogenase (isobutyl alcohol, NAD)
   H+ + isobutyraldehyde + NADH -> isobutanol + NAD  (cytoplasm)
   Genes: ADH4 [YGL256W] or ADH3 [YMR083W]

Subsystem: Complex alcohol metabolism